Pathway: Pantothenate and CoA biosynthesis - Methylocystis sp. SB2
KEGG pathway mesz00770
Organism: Methylocystis sp. SB2 (Prokaryotes > Bacteria > Alphaproteobacteria > Methylocystis)
Genes are placed on KEGG's reference pathway by orthology. The organism may not use every step.
Only part of this genome's gene assignments is listed here.
Class: Metabolism > Metabolism of cofactors and vitamins

## Coenzyme A biosynthesis, pantothenate => CoA (module M00120, complete in this genome)
1) Pantothenate => D-4'-Phosphopantothenate. ATP + Pantothenate <=> ADP + D-4'-Phosphopantothenate (R03018, EC 2.7.1.33). Catalysed by type I pantothenate kinase: coaA (LNB28_14890).
2) D-4'-Phosphopantothenate => (R)-4'-Phosphopantothenoyl-L-cysteine. CTP + D-4'-Phosphopantothenate + L-Cysteine <=> CMP + Diphosphate + (R)-4'-Phosphopantothenoyl-L-cysteine (R04231, EC 6.3.2.5). Catalysed by phosphopantothenoylcysteine decarboxylase / phosphopantothenate---cysteine ligase: coaBC (LNB28_17300).
3) (R)-4'-Phosphopantothenoyl-L-cysteine => Pantetheine 4'-phosphate. (R)-4'-Phosphopantothenoyl-L-cysteine <=> Pantetheine 4'-phosphate + CO2 (R03269, EC 4.1.1.36). Catalysed by phosphopantothenoylcysteine decarboxylase / phosphopantothenate---cysteine ligase: coaBC.
4) Pantetheine 4'-phosphate <=> Dephospho-CoA. ATP + Pantetheine 4'-phosphate <=> Diphosphate + Dephospho-CoA (R03035, EC 2.7.7.3). Catalysed by pantetheine-phosphate adenylyltransferase: coaD (LNB28_02375).
5) Dephospho-CoA => CoA. ATP + Dephospho-CoA <=> ADP + CoA (R00130, EC 2.7.1.24). Catalysed by dephospho-CoA kinase: coaE (LNB28_10030).

## Further reactions
  3-Methyl-2-oxobutanoic acid => 2-Dehydropantoate. 5,10-Methylenetetrahydrofolate + 3-Methyl-2-oxobutanoic acid + H2O <=> Tetrahydrofolate + 2-Dehydropantoate (R01226, EC 2.1.2.11). Catalysed by 3-methyl-2-oxobutanoate hydroxymethyltransferase: panB (LNB28_11900).
  (R)-Pantoate + beta-Alanine => Pantothenate. ATP + (R)-Pantoate + beta-Alanine <=> AMP + Diphosphate + Pantothenate (R02473, EC 6.3.2.1). Catalysed by pantoate--beta-alanine ligase: panC (LNB28_13320).
  Pantetheine 4'-phosphate <=> Dephospho-CoA. Dephospho-CoA + H2O <=> Pantetheine 4'-phosphate + AMP (R03036, EC 3.6.1.9). Catalysed by nucleoside triphosphate diphosphatase: mazG (LNB28_00920).
  Pyruvate => (S)-2-Acetolactate. (S)-2-Acetolactate + CO2 <=> 2 Pyruvate (R00226, EC 2.2.1.6). Catalysed by acetolactate synthase I/III small subunit: ilvN (LNB28_09060).
  (S)-2-Acetolactate => (R)-2,3-Dihydroxy-3-methylbutanoate. (R)-2,3-Dihydroxy-3-methylbutanoate + NADP+ <=> (S)-2-Acetolactate + NADPH + H+ (R04439, EC 1.1.1.86). Catalysed by ketol-acid reductoisomerase: ilvC (LNB28_09055).
  (R)-2,3-Dihydroxy-3-methylbutanoate => 3-Methyl-2-oxobutanoic acid. (R)-2,3-Dihydroxy-3-methylbutanoate <=> 3-Methyl-2-oxobutanoic acid + H2O (R04441, EC 4.2.1.9). Catalysed by dihydroxy-acid dehydratase: ilvD (LNB28_01210).
  Pantetheine => Pantetheine 4'-phosphate. ATP + Pantetheine <=> ADP + Pantetheine 4'-phosphate (R02971, EC 2.7.1.33). Catalysed by type I pantothenate kinase: coaA.
  N-((R)-Pantothenoyl)-L-cysteine => (R)-4'-Phosphopantothenoyl-L-cysteine. ATP + N-((R)-Pantothenoyl)-L-cysteine <=> ADP + (R)-4'-Phosphopantothenoyl-L-cysteine (R04391, EC 2.7.1.33). Catalysed by type I pantothenate kinase: coaA.

## Modules complete in this genome
  Valine/isoleucine biosynthesis, pyruvate => valine / 2-oxobutanoate => isoleucine (M00019)
  Coenzyme A biosynthesis, pantothenate => CoA (M00120)
